One subsystem of Path2Models BMID000000142487, a genome-scale metabolic model of Escherichia coli (strain ATCC 55124 / KO11): 7 reactions and 8 genes.
The model assigns no subsystems; reactions are grouped by the KEGG pathway of their KEGG reaction, so a group may be only a fragment of its pathway. Arrows are two-way because the pipeline did not curate directions.

reaction | equation | compartment | EC | gene rule | PMID
L-Phenylalanine:2-oxoglutarate aminotransferase | 2-oxoglutarate + L-phenylalanine <=> keto-phenylpyruvate + L-glutamate | intracellular | 2.6.1.1, 2.6.1.24, 2.6.1.42, 2.6.1.5, 2.6.1.57, 2.6.1.58, 2.6.1.60, 2.6.1.7, 2.6.1.9 | KO11_02095 or KO11_12690 or MetaCyc_GI1Q_2952_MONOMER or MetaCyc_GI1Q_4350_MONOMER | -
L-phenylalanine:pyruvate aminotransferase | pyruvate + L-phenylalanine <=> keto-phenylpyruvate + L-alanine zwitterion | intracellular | 2.6.1.58 | KO11_02095 or KO11_12690 | -
L-lysine carboxy-lyase (cadaverine-forming) | H(+) + L-lysinium(1+) <=> CO(2) + cadaverine | intracellular | 4.1.1.18 | MetaCyc_GI1Q_3807_MONOMER or MetaCyc_GI1Q_4270_MONOMER | -
primary-amine oxidase | H(+) + H2O + dioxygen + cadaverine <=> H(+) + NH4(+) + hydrogen peroxide + 5-aminopentanal | intracellular | 1.4.3.21 | KO11_15190 or MetaCyc_GI1Q_2471_MONOMER | -
primary-amine oxidase | H(+) + NH4(+) + 1-methylpyrrolinium + hydrogen peroxide <=> H(+) + N-methylputrescinium(2+) + dioxygen | intracellular | 1.4.3.21, 1.4.3.6 | KO11_15190 | -
L-Lysine:NAD+ 6-oxidoreductase (deaminating) | H2O + L-lysinium(1+) + NAD(+) <=> H(+) + NADH(2-) + NH4(+) + allysine zwitterion | intracellular | 1.4.1.18 | - | -
(S)-2-Amino-6-oxohexanoate hydro-lyase (spontaneous) | H(+) + H2O + L-1-piperideine-6-carboxylate <=> allysine zwitterion | intracellular | 1.4.1.18 | - | -

Subsystem: Tropane, piperidine and pyridine alkaloid biosynthesis